Phenylalanine, tyrosine and tryptophan biosynthesis in Clostridium perfringens (strain 13 / Type A)
Subsystem of Path2Models BMID000000140635, a genome-scale metabolic model of Clostridium perfringens (strain 13 / Type A). It holds 17 reactions and 10 genes.
The model assigns no subsystems; reactions are grouped by the KEGG pathway of their KEGG reaction, so a group may be only a fragment of its pathway. Arrows are two-way because the pipeline did not curate directions.

reaction | equation | compartment | EC | gene rule | PMID
MNXR32524_i: L-tyrosine:2-oxoglutarate aminotransferase | 2-oxoglutarate + L-tyrosine zwitterion <-> 3-(4-hydroxyphenyl)pyruvate + L-glutamate | intracellular | 2.6.1.1, 2.6.1.5, 2.6.1.57, 2.6.1.9 | CPE1670 | -
MNXR14134_i: L-Tyrosine:oxygen oxidoreductase (deaminating) | H(+) + H2O + dioxygen + L-tyrosine zwitterion <-> H(+) + NH4(+) + 3-(4-hydroxyphenyl)pyruvate + hydrogen peroxide | intracellular | 1.4.3.2 | CPE1670 | -
MNXR18726_i: L-tyrosine:pyruvate aminotransferase | pyruvate + L-tyrosine zwitterion <-> 3-(4-hydroxyphenyl)pyruvate + L-alanine zwitterion | intracellular | 2.6.1.58 | CPE1670 | -
MNXR8072_i: L-phenylalanine:pyruvate aminotransferase | pyruvate + L-phenylalanine <-> keto-phenylpyruvate + L-alanine zwitterion | intracellular | 2.6.1.58 | CPE1670 | -
MNXR32168_i: L-Phenylalanine:2-oxoglutarate aminotransferase | 2-oxoglutarate + L-phenylalanine <-> keto-phenylpyruvate + L-glutamate | intracellular | 2.6.1.1, 2.6.1.24, 2.6.1.42, 2.6.1.5, 2.6.1.57, 2.6.1.58, 2.6.1.60, 2.6.1.7, 2.6.1.9 | CPE1670 | -
MNXR7121_i: L-phenylalanine:NAD+ oxidoreductase (deaminating) | H2O + NAD(+) + L-phenylalanine <-> H(+) + NADH(2-) + NH4(+) + keto-phenylpyruvate | intracellular | 1.4.1.20, 1.4.1.9 | CPE1670 | -
MNXR56274_i: shikimate:NAD+ 3-oxidoreductase | H(+) + NADH(2-) + 3-Dehydroshikimate <-> shikimate + NAD(+) | intracellular | 1.1.1.-, 1.1.1.25, 1.1.1.282 | CPE0700 | -
MNXR4842_i: ATP:shikimate 3-phosphotransferase | H(+) + 3-phosphoshikimate + ADP <-> ATP + shikimate | intracellular | 2.7.1.71 | CPE0701 | -
MNXR55917_i: Shikimate:NADP+ 3-oxidoreductase | H(+) + NADPH + 3-Dehydroshikimate <-> NADP(+) + shikimate | intracellular | 1.1.1.25, 1.1.1.282 | CPE0700 | -
MNXR59365_i: Shikimate:pyrroloquinoline-quinone 3-oxidoreductase | 3-Dehydroshikimate + pyrroloquinoline quinol(3-) <-> pyrroloquinoline quinone + shikimate | intracellular | 1.1.5.8, 1.1.99.25 | CPE0700 | -
MNXR10200_i: L-Phenylalanine:oxygen oxidoreductase (deaminating) | H2O + dioxygen + L-phenylalanine <-> NH4(+) + keto-phenylpyruvate + hydrogen peroxide | intracellular | 1.4.3.2 | CPE1670 | -
MNXR1486_i: Phosphoenolpyruvate:D-erythrose-4-phosphate C-(1-carboxyvinyl)transferase (phosphate hydrolysing, 2-carboxy-2-oxoethyl-forming) | H2O + D-erythrose 4-phosphate(2-) + phosphoenolpyruvate <-> 7-phospho-2-dehydro-3-deoxy-D-arabino-heptonate + phosphate | intracellular | 2.5.1.54, 4.1.2.15 | CPE0694 | -
MNXR1594_i: 2-Dehydro-3-deoxy-D-arabino-heptonate 7-phosphate phosphate-lyase (cyclyzing) | (-)-3-dehydroquinate + phosphate <-> 7-phospho-2-dehydro-3-deoxy-D-arabino-heptonate | intracellular | 4.2.3.4, 4.6.1.3 | CPE0695 | -
MNXR1160_i: 5-O-(1-Carboxyvinyl)-3-phosphoshikimate phosphate-lyase (chorismate-forming) | chorismate(2-) + phosphate <-> 5-O-(1-carboxylatovinyl)-3-phosphonatoshikimate | intracellular | 4.2.3.5 | CPE0697 | -
MNXR4464_i: Phosphoenolpyruvate:3-phosphoshikimate 5-O-(1-carboxyvinyl)-transferase | 3-phosphoshikimate + phosphoenolpyruvate <-> 5-O-(1-carboxylatovinyl)-3-phosphonatoshikimate + phosphate | intracellular | 2.5.1.19 | CPE0696 | -
MNXR1159_i: Chorismate pyruvatemutase | chorismate(2-) <-> prephenate | intracellular | 5.4.99.5 | CPE0698 or CPE1414 | -
MNXR55233_i: 3-Dehydroquinate hydro-lyase | H2O + 3-Dehydroshikimate <-> (-)-3-dehydroquinate | intracellular | 4.2.1.10 | CPE0702 | -